# Phosphatidylcholine Biosynthesis PC(18:1(9Z)/15:0) (SMP0130981, PW132649)

Organism: Mus musculus
Category: Metabolite Pathway / Metabolic
Propagated by homology from PW015292

## Summary
Phosphatidylcholines (PC) are a class of phospholipids that incorporate a phosphocholine headgroup into a diacylglycerol backbone. They are the most abundant phospholipid in eukaryotic cell membranes and has both structural and signalling roles. In eukaryotes, there exist two phosphatidylcholine biosynthesis pathways: the Kennedy pathway and the methylation pathway. The Kennedy pathway begins with the direct phosphorylation of free choline into phosphocholine followed by conversion into CDP-choline and subsequently phosphatidylcholine. It is the major synthesis route in animals. The methylation pathway involves the 3 successive methylations of phosphatidylethanolamine to form phosphatidylcholine. The first reaction of the Kennedy pathway involves the cytosol-localized enzyme choline/ethanolamine kinase catalyzing the conversion of choline into phosphocholine. Second, choline-phosphate cytidylyltransferase, localized to the endoplasmic reticulum membrane, catalyzes the conversion of phosphocholine to CDP-choline. Last, choline/ethanolaminephosphotransferase catalyzes phosphatidylcholine biosynthesis from CDP-choline. It requires either magnesium or manganese ions as cofactors. A parallel Kennedy pathway forms phosphatidylethanolamine from ethanolamine - the only difference being a different enzyme, ethanolamine-phosphate cytidylyltransferase, catalyzing the second step. Phosphatidylethanolamine is also synthesized from phosphatidylserine in the mitochondrial membrane by phosphatidylserine decarboxylase. Phosphatidylethanolamine funnels into the methylation pathway in which phosphatidylethanolamine N-methyltransferase (PEMT) then catalyzes three sequential N-methylation steps to convert phosphatidylethanolamine to phosphatidylcholine. PEMT uses S-adenosyl-L-methionine as a methyl donor.

## Proteins
Ethanolamine-phosphate cytidylyltransferase (Pcyt2, Q922E4); Phosphatidylethanolamine N-methyltransferase (Pemt, Q61907); Phosphatidylethanolamine N-methyltransferase (Pemt, Q8R0I1); Choline-phosphate cytidylyltransferase; Choline/ethanolamine kinase; Choline/EthanolaminePhosphoTransferase

## Genes in the diagram
Chka, Cept1

## Metabolites
Adenosine diphosphate; Adenosine triphosphate; Carbon dioxide; CDP-Choline; CDP-ethanolamine; Choline; Cytidine monophosphate; Cytidine triphosphate; DG(18:1(9Z)/15:0/0:0); Ethanolamine; Hydrogen Ion; O-Phosphoethanolamine; PC(18:1(9Z)/15:0); PE(18:1(9Z)/15:0); PE-NMe(18:1(9Z)/15:0); PE-NMe2(18:1(9Z)/15:0); Phosphorylcholine; PS(18:1(9Z)/15:0); Pyrophosphate; S-Adenosylhomocysteine; S-Adenosylmethionine

## Reactions among these elements
1. Ethanolamine + Adenosine triphosphate => O-Phosphoethanolamine + Adenosine diphosphate + Hydrogen Ion; enzyme: Choline/ethanolamine kinase (Chka)
2. Cytidine triphosphate + O-Phosphoethanolamine => Pyrophosphate + CDP-ethanolamine; enzyme: Ethanolamine-phosphate cytidylyltransferase (Pcyt2)
3. CDP-ethanolamine + DG(18:1(9Z)/15:0/0:0) => Cytidine monophosphate + PE(18:1(9Z)/15:0); enzyme: Choline/ethanolaminephosphotransferase
4. S-Adenosylmethionine + PE(18:1(9Z)/15:0) => S-Adenosylhomocysteine + PE-NMe(18:1(9Z)/15:0); enzyme: Phosphatidylethanolamine N-methyltransferase
5. PE-NMe(18:1(9Z)/15:0) + S-Adenosylmethionine => PE-NMe2(18:1(9Z)/15:0) + S-Adenosylhomocysteine; enzyme: Phosphatidylethanolamine N-methyltransferase
6. S-Adenosylmethionine + PE-NMe2(18:1(9Z)/15:0) => S-Adenosylhomocysteine + PC(18:1(9Z)/15:0); enzyme: Phosphatidylethanolamine N-methyltransferase
7. Choline + Adenosine triphosphate => Phosphorylcholine + Adenosine diphosphate; enzyme: Choline/ethanolamine kinase (Chka)
8. Phosphorylcholine + Cytidine triphosphate + Hydrogen Ion => CDP-Choline + Pyrophosphate; enzyme: Choline-phosphate cytidylyltransferase (Pcyt1a)
9. CDP-Choline + DG(18:1(9Z)/15:0/0:0) => Cytidine monophosphate + Hydrogen Ion + PC(18:1(9Z)/15:0); enzyme: Choline/ethanolaminephosphotransferase
10. PS(18:1(9Z)/15:0) => PE(18:1(9Z)/15:0) + Carbon dioxide; enzyme: Phosphatidylserine decarboxylase, phosphatidylserine decarboxylase

## References
PMID 8307580, PMID 7918629, PMID 9148929, PMID 15489334, PMID 21183079, PMID 9714798, PMID 10706593, PMID 19468303